One subsystem of 702439.159 (emmamglass/PATHGENN), a genome-scale metabolic model of Prevotella nigrescens F0103: 6 reactions and 6 genes.
The model file names no subsystems; reactions are grouped by the subsystem or pathway that their identifiers have in BiGG, VMH, KEGG or MetaCyc, so a group may be only a fragment of its pathway.
Identifiers like pit:PIN17_A1406 are KEGG genes, often of other species, which seem to stand in for this genome's matching genes.

1. GLUTATHIONE PEROXIDASE 6, EC 1.11.1.9
   H2O2 + 2 GSH => 2 H2O + Oxidized glutathione  (cytosol)
   Genes: pit:PIN17_A1406 or pit:PIN17_A0601

2. (5-Glutamyl)-peptide:amino-acid 5-glutamyltransferase, EC 2.3.2.2
   R-S-Glutathione + H2O <=> R-S-Cysteinylglycine + L-Glutamate  (cytosol)
   Genes: hpaz:K756_11830

3. Glutathione Gamma-Glutamylaminopeptidase, EC 2.3.2.2, 3.4.19.13
   H2O + GSH <=> L-Glutamate + Cys-Gly  (cytosol)
   Genes: hpaz:K756_11830

4. Glutathione:L-Amino-Acid 5-Glutamyltransferase, EC 2.3.2.2
   L-Amino acid + GSH <=> (5-L-Glutamyl)-L-amino acid + Cys-Gly  (cytosol)
   Genes: hpaz:K756_11830

5. L-cysteinylglycine dipeptidase, EC 3.4.11.1, 3.4.11.2, 3.4.11.23
   H2O + Cys-Gly <=> Glycine + L-Cysteine  (cytosol)
   Genes: pit:PIN17_0066 or pit:PIN17_A0059 or nco:AAW31_09975

6. Cytosol Aminopeptidase, EC 3.4.11.1, 3.4.11.2, 3.4.11.23
   H2O + R-S-Cysteinylglycine <=> R-S-Alanine + Glycine  (cytosol)
   Genes: pit:PIN17_0066 or pit:PIN17_A0059 or nco:AAW31_09975

Subsystem: Glutathione metabolism